Urea cycle/amino group metabolism in an organism or community that the file does not name
Subsystem of universe_draft (cdanielmachado/carveme), a genome-scale metabolic model of an organism or community that the file does not name. It holds 21 reactions.
The model file names no subsystems; reactions are grouped by the subsystem or pathway that their identifiers have in BiGG, VMH, KEGG or MetaCyc, so a group may be only a fragment of its pathway.

1. N acetyl g glutamyl phosphate reductase  irreversible  mitochondrial, EC 1.2.1.38
   N-Acetyl-L-glutamyl 5-phosphate + H+ + NADPH ⇌ N-Acetyl-L-glutamate 5-semialdehyde + NADP+ + Phosphate  (mitochondria)

2. Arginase, EC 3.5.3.1
   L-Arginine + H2O ⇌ Ornithine + Urea  (cytosol)

3. Glycine amidinotransferase (c), EC 2.1.4.1
   L-Arginine + Glycine ⇌ Ornithine + Gudac c  (cytosol)

4. Guanidinoacetate N-methyltransferase (c), EC 2.1.1.2
   S-Adenosyl-L-methionine + Gudac c ⇌ S-Adenosyl-L-homocysteine + H+ + Creat c  (cytosol)

5. ATP Creatine kinase (c), EC 2.7.3.2
   ATP + Creat c ⇌ ADP + Pcreat c  (cytosol)

6. Creatinine synthase
   Pcreat c ⇌ H+ + Phosphate + Crtn c  (cytosol)

7. Phosphocreatine transport to/from mitochondria via diffusion
   Pcreat c [mitochondria] ⇌ Pcreat c [cytosol]

8. Creatine transport to/from mitochondria via diffusion
   Creat c [cytosol] ⇌ Creat c [mitochondria]

9. ATP Creatine kinase, EC 2.7.3.2
   ATP + Creat c ⇌ ADP + Pcreat c  (mitochondria)

10. Urea transport via diffusion
   Urea [cytosol] ⇌ Urea [mitochondria]

11. Arginase (m), EC 3.5.3.1
   L-Arginine + H2O ⇌ Ornithine + Urea  (mitochondria)

12. Glycine amidinotransferase, EC 2.1.4.1
   L-Arginine + Glycine ⇌ Ornithine + Gudac c  (mitochondria)

13. Ornithine carbamoyltransferase, irreversible, EC 2.1.3.3
   Ornithine + Carbamoyl phosphate ⇌ H+ + Phosphate + L-Citrulline  (mitochondria)

14. L-Ornithine:2-oxo-acid aminotransferase, EC 2.6.1.13
   2-Oxoglutarate + Ornithine ⇌ L-Glutamate 5-semialdehyde + L-Glutamate  (mitochondria)

15. Glutamate-5-semialdehyde dehydrogenase, mitochondria, EC 1.2.1.41
   H+ + NADPH + L-Glutamate 5-phosphate ⇌ L-Glutamate 5-semialdehyde + NADP+ + Phosphate  (mitochondria)

16. N acteylglutamate synthase  mitochondrial, EC 2.3.1.1
   Acetyl-CoA + L-Glutamate ⇌ N-Acetyl-L-glutamate + CoA + H+  (mitochondria)

17. Glutamate 5-kinase (m), EC 2.7.2.11
   ATP + L-Glutamate ⇌ ADP + L-Glutamate 5-phosphate  (mitochondria)

18. HCO3 equilibration reaction, extracellular, EC 4.2.1.1
   CO2 + H2O ⇌ H+ + Bicarbonate  (extracellular space)

19. HCO3 equilibration reaction, EC 4.2.1.1
   CO2 + H2O ⇌ H+ + Bicarbonate  (mitochondria)

20. Sarcosine dehydrogenase (m)
   FAD + 5,6,7,8-Tetrahydrofolate + Sarcosine ⇌ FADH2 + Glycine + 5,10-Methylenetetrahydrofolate  (mitochondria)

21. Spermine synthase, EC 2.5.1.22
   S-Adenosylmethioninamine + Spermidine ⇌ 5-Methylthioadenosine + H+ + Spermine  (cytosol)